One subsystem of UTI89 (PaulineGHG/aucomana), a genome-scale metabolic model of an organism or community that the file does not name: 3 reactions and 3 genes.

reaction | equation | compartment | EC | gene rule | PMID
hypothetical protein | S-adenosyl-L-methionine + uroporphyrinogen-III → H+ + S-adenosyl-L-homocysteine + precorrin-1 | cytosol | - | (UTI89_C4362) or (UTI89_C3872) or (UTI89_C1988) | -
hypothetical protein | S-adenosyl-L-methionine + precorrin-1 → S-adenosyl-L-homocysteine + precorrin-2 | cytosol | - | (UTI89_C4362) or (UTI89_C3872) or (UTI89_C1988) | -
S-Adenosyl-L-methionine:uroporphyrin-III C-methyltransferase | NAD+ + precorrin-2 → 2 H+ + sirohydrochlorin + NADH | cytosol | - | UTI89_C3872 | -

Genes: UTI89_C3872, UTI89_C4362, UTI89_C1988

Subsystem: factor 430 biosynthesis